Cardiolipin Biosynthesis CL(16:1(9Z)/18:4(6Z,9Z,12Z,15Z)/16:1(9Z)/20:5(5Z,8Z,11Z,14Z,17Z)) (SMP0284757)

Organism: Mus musculus
Category: Metabolite Pathway / Metabolic

Description
Cardiolipin (CL) is an important component of the inner mitochondrial membrane where it constitutes about 20% of the total lipid composition. It is essential for the optimal function of numerous enzymes that are involved in mitochondrial energy metabolism (Wikipedia). Cardiolipin biosynthesis occurs mainly in the mitochondria, but there also exists an alternative synthesis route for CDP-diacylglycerol that takes place in the endoplasmic reticulum. This second route may supplement this pathway. All membrane-localized enzymes are coloured dark green in the image. First, dihydroxyacetone phosphate (or glycerone phosphate) from glycolysis is used by the cytosolic enzyme glycerol-3-phosphate dehydrogenase [NAD(+)] to synthesize sn-glycerol 3-phosphate. Second, the mitochondrial outer membrane enzyme glycerol-3-phosphate acyltransferase esterifies an acyl-group to the sn-1 position of sn-glycerol 3-phosphate to form 1-acyl-sn-glycerol 3-phosphate (lysophosphatidic acid or LPA). Third, the enzyme 1-acyl-sn-glycerol-3-phosphate acyltransferase converts LPA into phosphatidic acid (PA or 1,2-diacyl-sn-glycerol 3-phosphate) by esterifying an acyl-group to the sn-2 position of the glycerol backbone. PA is then transferred to the inner mitochondrial membrane to continue cardiolipin synthesis. Fourth, magnesium-dependent phosphatidate cytidylyltransferase catalyzes the conversion of PA into CDP-diacylglycerol. Fifth, CDP-diacylglycerol--glycerol-3-phosphate 3-phosphatidyltransferase synthesizes phosphatidylglycerophosphate (PGP). Sixth, phosphatidylglycerophosphatase and protein-tyrosine phosphatase dephosphorylates PGP to form phosphatidylglycerol (PG). Last, cardiolipin synthase catalyzes the synthesis of cardiolipin by transferring a phosphatidyl group from a second CDP-diacylglycerol to PG. It requires a divalent metal cation cofactor.

Reactions among these elements
1. Dihydroxyacetone phosphate + NADH => Glycerol 3-phosphate + NAD; enzyme: Glycerol-3-phosphate dehydrogenase [NAD(+)], cytoplasmic (Gpd1)
2. LysoPA(16:1(9Z)/0:0) + Stearidonoyl-CoA => Coenzyme A + PA(16:1(9Z)/18:4(6Z,9Z,12Z,15Z)); enzyme: 1-Acyl-sn-glycerol-3-phosphate acyltransferase epsilon

Proteins
Glycerol-3-phosphate dehydrogenase [NAD(+)], cytoplasmic (Gpd1, P13707); Glycerol-3-phosphate dehydrogenase [NAD(+)], cytoplasmic (Gpd1, Q5DTS5); 1-Acyl-sn-glycerol-3-phosphate acyltransferase epsilon (Agpat5, Q9D1E8); 1-acyl-sn-glycerol-3-phosphate acyltransferase epsilon (Agpat5, Q8CGN6); Phosphatidate cytidylyltransferase 2 (Cds2, Q99L43); Phosphatidate cytidylyltransferase 2 (Cds2, Q6NSU1); CDP-diacylglycerol--glycerol-3-phosphate 3-phosphatidyltransferase, mitochondrial (Pgs1, Q8BHF7); CDP-diacylglycerol--glycerol-3-phosphate 3-phosphatidyltransferase, mitochondrial (Pgs1, Q8R4R7); Phosphatidylglycerophosphatase and protein-tyrosine phosphatase 1 (Ptpmt1, Q66GT5); Phosphatidylglycerophosphatase and protein-tyrosine phosphatase 1 (Ptpmt1, Q9D622); Glycerol-3-phosphate acyltransferase; Cardiolipin synthase

Genes in the diagram
Gpam, Crls1

Metabolites
CDP-DG(16:1(9Z)/20:5(5Z,8Z,11Z,14Z,17Z)); Coenzyme A; Cytidine monophosphate; Cytidine triphosphate; Dihydroxyacetone phosphate; Glycerol 3-phosphate; Hydrogen Ion; LysoPA(16:1(9Z)/0:0); NAD; NADH; PA(16:1(9Z)/18:4(6Z,9Z,12Z,15Z)); PG(16:0/16:0); Phosphate; Pyrophosphate; Stearidonoyl-CoA; Water

References
PMID 3027100, PMID 3755721, PMID 3015943, PMID 1721057, PMID 16682971, PMID 16141072